Fischerella-sp-NIES-3754 (paromita98/RECONSTRUCTION-OF-GENOME-SCALE-METABOLIC-MODEL): gamma-hexachlorocyclohexane degradation
Organism: an organism or community that the file does not name
3 reactions and 3 genes.

reaction | equation | compartment | EC | gene rule | PMID
rxn02141_c0: 3-oxoadipate:NAD+ oxidoreductase | H+ + NADH + Maleylacetate -> NAD + 3-Oxoadipate | cytosol | 1.3.1.32 | NZ_AP017305_1_109127_107763 or NZ_AP017305_1_5547759_5546338 or NZ_AP017305_1_5583292_5581853 | -
rxn02142_c0: 3-oxoadipate:NADP+ oxidoreductase | H+ + NADPH + Maleylacetate -> NADP + 3-Oxoadipate | cytosol | 1.3.1.32 | NZ_AP017305_1_109127_107763 or NZ_AP017305_1_5547759_5546338 or NZ_AP017305_1_5583292_5581853 | -
rxn16086_c0: maleylacetate reductase | H+ + NADH + 5-Methylmaleylacetate -> NAD + 2-Methyl-3-oxoadipate | cytosol | 1.3.1.32 | NZ_AP017305_1_109127_107763 or NZ_AP017305_1_5547759_5546338 or NZ_AP017305_1_5583292_5581853 | -